Cardiolipin Biosynthesis CL(a-13:0/i-17:0/18:2(9Z,11Z)/i-21:0) (SMP0046883, PW047789)

Organism: Homo sapiens
Category: Disease

Description:
Cardiolipin (CL) is an important component of the inner mitochondrial membrane where it constitutes about 20% of the total lipid composition. It is essential for the optimal function of numerous enzymes that are involved in mitochondrial energy metabolism. (Wikipedia) Cardiolipin biosynthesis occurs mainly in the mitochondria, but there also exists an alternative synthesis route for CDP-diacylglycerol that takes place in the endoplasmic reticulum. This second route may supplement this pathway. All membrane-localized enzymes are coloured dark green in the image. First, dihydroxyacetone phosphate (or glycerone phosphate) from glycolysis is used by the cytosolic enzyme glycerol-3-phosphate dehydrogenase [NAD(+)] to synthesize sn-glycerol 3-phosphate. Second, the mitochondrial outer membrane enzyme glycerol-3-phosphate acyltransferase esterifies an acyl-group to the sn-1 position of sn-glycerol 3-phosphate to form 1-acyl-sn-glycerol 3-phosphate (lysophosphatidic acid or LPA). Third, the enzyme 1-acyl-sn-glycerol-3-phosphate acyltransferase converts LPA into phosphatidic acid (PA or 1,2-diacyl-sn-glycerol 3-phosphate) by esterifying an acyl-group to the sn-2 position of the glycerol backbone. PA is then transferred to the inner mitochondrial membrane to continue cardiolipin synthesis. Fourth, magnesium-dependent phosphatidate cytidylyltransferase catalyzes the conversion of PA into CDP-diacylglycerol. Fifth, CDP-diacylglycerol--glycerol-3-phosphate 3-phosphatidyltransferase synthesizes phosphatidylglycerophosphate (PGP). Sixth, phosphatidylglycerophosphatase and protein-tyrosine phosphatase dephosphorylates PGP to form phosphatidylglycerol (PG). Last, cardiolipin synthase catalyzes the synthesis of cardiolipin by transferring a phosphatidyl group from a second CDP-diacylglycerol to PG. It requires a divalent metal cation cofactor. Newly synthesized cardiolipins undergo remodeling, a process carried out by the enzyme tafazzin. A mutated tafazzin gene disrupts this post-synthetic remodeling and causes Barth syndrome (BTHS), an X-linked human disease (PMID: 16973164). BTHS patients seem to lack acyl specificity and consequently, many potential cardiolipin species can exist (PMID: 16226238).

Reactions:
1. NADH + Dihydroxyacetone phosphate + Hydrogen Ion => NAD + Glycerol 3-phosphate; enzyme: Glycerol-3-phosphate dehydrogenase [NAD(+)], cytoplasmic (GPD1)
2. Anteisotridecanoyl-CoA + Glycerol 3-phosphate => Coenzyme A + LPA(a-13:0/0:0); enzyme: Glycerol-3-phosphate acyltransferase 1, mitochondrial (GPAM)
3. Isoheptadecanoyl-CoA + LPA(a-13:0/0:0) => Coenzyme A + PA(a-13:0/i-17:0); enzyme: 1-acyl-sn-glycerol-3-phosphate acyltransferase epsilon (AGPAT5)
4. Cytidine triphosphate + PA(a-13:0/i-17:0) => CDP-DG(a-13:0/i-17:0) + Pyrophosphate; enzyme: Phosphatidate cytidylyltransferase 2 (CDS2); EC 2.7.7.41
5. CDP-DG(a-13:0/i-17:0) + Glycerol 3-phosphate => Cytidine monophosphate + PGP(a-13:0/i-17:0); enzyme: CDP-diacylglycerol--glycerol-3-phosphate 3-phosphatidyltransferase, mitochondrial (PGS1); EC 2.7.8.5
6. Water + PGP(a-13:0/i-17:0) => Phosphate + PG(a-13:0/i-17:0); enzyme: Phosphatidylglycerophosphatase and protein-tyrosine phosphatase 1 (PTPMT1)
7. PG(a-13:0/i-17:0) + CDP-DG(18:2(9Z,11Z)/i-21:0) => Cytidine monophosphate + CL(a-13:0/i-17:0/18:2(9Z,11Z)/i-21:0); enzyme: Cardiolipin synthase (CRLS1)

Linked pathways:
Glycolysis via Dihydroxyacetone phosphate

Proteins:
Phosphatidate cytidylyltransferase 2 (CDS2, O95674); Cardiolipin synthase (CRLS1, Q9UJA2); CDP-diacylglycerol--glycerol-3-phosphate 3-phosphatidyltransferase, mitochondrial (PGS1, Q32NB8); Glycerol-3-phosphate acyltransferase 1, mitochondrial (GPAM, Q9HCL2); Glycerol-3-phosphate dehydrogenase [NAD(+)], cytoplasmic (GPD1, P21695); Phosphatidylglycerophosphatase and protein-tyrosine phosphatase 1 (PTPMT1, Q8WUK0); 1-acyl-sn-glycerol-3-phosphate acyltransferase epsilon (AGPAT5, Q9NUQ2)

Metabolites:
Anteisotridecanoyl-CoA; CDP-DG(18:2(9Z,11Z)/i-21:0); CDP-DG(a-13:0/i-17:0); CL(a-13:0/i-17:0/18:2(9Z,11Z)/i-21:0); Coenzyme A; Cytidine monophosphate; Cytidine triphosphate; Dihydroxyacetone phosphate; Glycerol 3-phosphate; Hydrogen Ion; Isoheptadecanoyl-CoA; LPA(a-13:0/0:0); NAD; NADH; PA(a-13:0/i-17:0); PG(a-13:0/i-17:0); PGP(a-13:0/i-17:0); Phosphate; Pyrophosphate; Water

References:
PMID 16678169, PMID 21173190, PMID 22409430, PMID 18238778, PMID 16460752, PMID 24549054, PMID 7772607, PMID 14702039, PMID 17974005